One subsystem of NT5045 (franciscozorrilla/melanie_screen_GEMs), a genome-scale metabolic model of an organism or community that the file does not name: 27 reactions and 13 genes.
The model file names no subsystems; reactions are grouped by the subsystem or pathway that their identifiers have in BiGG, VMH, KEGG or MetaCyc, so a group may be only a fragment of its pathway.

1. Acetyl-CoA acyltransferase (hexadecanoyl-CoA), (r)
   3-Oxooctadecanoyl-CoA + CoA <=> Acetyl-CoA + Palmitoyl-CoA (n-C16:0CoA)  (cytosol)

2. Acetyl-CoA C-acyltransferase (dodecanoyl-CoA) (r), EC 2.3.1.9
   Acetyl-CoA + Dodecanoyl-CoA (n-C12:0CoA) <=> 3-Oxotetradecanoyl-CoA + CoA  (cytosol)

3. Acetyl-CoA C-acyltransferase (tetradecanoyl-CoA) (r), EC 2.3.1.9
   Acetyl-CoA + Tetradecanoyl-CoA (n-C14:0CoA) <=> 3-Oxohexadecanoyl-CoA + CoA  (cytosol)

4. 3-hydroxyacyl-CoA dehydrogenase (3-oxohexadecanoyl-CoA), EC 1.1.1.35
   3-Oxohexadecanoyl-CoA + H+ + NADH <=> (S)-3-Hydroxyhexadecanoyl-CoA + NAD+  (cytosol)

5. 3-hydroxyacyl-CoA dehydratase (3-hydroxyhexadecanoyl-CoA), EC 4.2.1.74
   (S)-3-Hydroxyhexadecanoyl-CoA <=> H2O + Trans-Hexadec-2-enoyl-CoA  (cytosol)

6. Acyl-CoA dehydrogenase (hexadecanoyl-CoA), EC 1.3.99.3
   FAD + Palmitoyl-CoA (n-C16:0CoA) <=> FADH2 + Trans-Hexadec-2-enoyl-CoA  (cytosol)

7. 3-cis-2-trans-enoyl-CoA isomerase, EC 5.3.3.8
   Hexadecenoyl-CoA (n-C16:1CoA) <=> Trans-Hexadec-2-enoyl-CoA  (cytosol)

8. 3-hydroxyacyl-CoA dehydrogenase (3-oxohexadecanoyl-CoA), EC 1.1.1.35
   (S)-3-Hydroxyhexadecanoyl-CoA + NAD+ => 3-Oxohexadecanoyl-CoA + H+ + NADH  (cytosol)

9. Acetyl-CoA carboxylase, EC 6.4.1.2
   Acetyl-CoA + ATP + Bicarbonate => ADP + H+ + Malonyl-CoA + Phosphate  (cytosol)
   Genes: NZ_NNSR01000039_1_13 or (NZ_NNSR01000039_1_13 and NZ_NNSR01000039_1_15) or (NZ_NNSR01000039_1_14 and NZ_NNSR01000039_1_15) or (NZ_NNSR01000074_1_13 and NZ_NNSR01000074_1_14) or (NZ_NNSR01000039_1_11 and NZ_NNSR01000039_1_13 and NZ_NNSR01000039_1_15) or (NZ_NNSR01000039_1_11 and NZ_NNSR01000039_1_14 and NZ_NNSR01000039_1_15) or (NZ_NNSR01000039_1_13 and NZ_NNSR01000039_1_14 and NZ_NNSR01000039_1_15) or (NZ_NNSR01000039_1_11 and NZ_NNSR01000039_1_13 and NZ_NNSR01000039_1_14 and NZ_NNSR01000039_1_15)

10. Malonyl-CoA-ACP transacylase, EC 2.3.1.86
   Acyl carrier protein + Malonyl-CoA <=> CoA + Malonyl-[acyl-carrier protein]  (cytosol)
   Genes: NZ_NNSR01000039_1_8 or NZ_NNSR01000069_1_43 or (NZ_NNSR01000039_1_8 and NZ_NNSR01000073_1_117)

11. Fatty acid biosynthesis (n-C12:0)
   Acetoacetyl-ACP + 14 H+ + 4 Malonyl-[acyl-carrier protein] + 10 NADPH => 4 Acyl carrier protein + 4 CO2 + Dodecanoyl-ACP (n-C12:0ACP) + 5 H2O + 10 NADP+  (cytosol)
   Genes: NZ_NNSR01000069_1_44

12. Acetyl-CoA ACP transacylase, EC 2.3.1.86
   Acyl carrier protein + Acetyl-CoA <=> Acetyl-ACP + CoA  (cytosol)
   Genes: NZ_NNSR01000039_1_10 or NZ_NNSR01000069_1_43 or NZ_NNSR01000073_1_117

13. Beta-ketoacyl-ACP synthase, EC 2.3.1.86
   Acetyl-ACP + H+ + Malonyl-[acyl-carrier protein] => Acyl carrier protein + Acetoacetyl-ACP + CO2  (cytosol)
   Genes: NZ_NNSR01000039_1_10 or NZ_NNSR01000069_1_44

14. Fatty acid biosynthesis (n-C14:0)
   Acetoacetyl-ACP + 17 H+ + 5 Malonyl-[acyl-carrier protein] + 12 NADPH => 5 Acyl carrier protein + 5 CO2 + 6 H2O + Myristoyl-ACP (n-C14:0ACP) + 12 NADP+  (cytosol)
   Genes: NZ_NNSR01000069_1_44

15. Fatty acid biosynthesis (n-C16:0)
   Acetoacetyl-ACP + 20 H+ + 6 Malonyl-[acyl-carrier protein] + 14 NADPH => 6 Acyl carrier protein + 6 CO2 + 7 H2O + 14 NADP+ + Palmitoyl-ACP (n-C16:0ACP)  (cytosol)
   Genes: NZ_NNSR01000069_1_44

16. Fatty acid biosynthesis (n-C18:1)
   Acetoacetyl-ACP + 22 H+ + 7 Malonyl-[acyl-carrier protein] + 15 NADPH => 7 Acyl carrier protein + 7 CO2 + 8 H2O + 15 NADP+ + Cis-octadec-11-enoyl-[acyl-carrier protein] (n-C18:1)  (cytosol)
   Genes: NZ_NNSR01000069_1_44

17. 3-hydroxy-myristoyl-ACP synthesis
   Dodecanoyl-ACP (n-C12:0ACP) + 2 H+ + Malonyl-[acyl-carrier protein] + NADPH => (R)-3-Hydroxytetradecanoyl-[acyl-carrier protein] + Acyl carrier protein + CO2 + NADP+  (cytosol)
   Genes: NZ_NNSR01000039_1_10 or NZ_NNSR01000069_1_44 or (NZ_NNSR01000039_1_10 and NZ_NNSR01000069_1_45)

18. Beta-ketoacyl-ACP synthase (2), EC 2.3.1.180
   Acetyl-CoA + H+ + Malonyl-[acyl-carrier protein] => Acetoacetyl-ACP + CO2 + CoA  (cytosol)
   Genes: NZ_NNSR01000039_1_10

19. Malonyl-ACP decarboxylase, EC 4.1.1.87
   H+ + Malonyl-[acyl-carrier protein] => Acetyl-ACP + CO2  (cytosol)
   Genes: NZ_NNSR01000039_1_10

20. Acyl-CoA dehydrogenase (tetradecanoyl-CoA), EC 1.3.99.3
   FAD + Tetradecanoyl-CoA (n-C14:0CoA) <=> FADH2 + Trans-Tetradec-2-enoyl-CoA  (cytosol)

21. 3-cis-2-trans-enoyl-CoA isomerase, EC 5.3.3.8
   Tetradecenoyl-CoA (n-C14:1CoA) <=> Trans-Tetradec-2-enoyl-CoA  (cytosol)

22. 3-hydroxyacyl-CoA dehydratase (3-hydroxytetradecanoyl-CoA), EC 4.2.1.74
   (S)-3-Hydroxytetradecanoyl-CoA <=> H2O + Trans-Tetradec-2-enoyl-CoA  (cytosol)

23. Acyl-CoA dehydrogenase (octadecanoyl-CoA)
   FAD + Stearoyl-CoA (n-C18:0CoA) <=> FADH2 + Trans-Octadec-2-enoyl-CoA  (cytosol)

24. 3-cis-2-trans-enoyl-CoA isomerase, EC 5.3.3.8
   Octadecenoyl-CoA (n-C18:1CoA) <=> Trans-Octadec-2-enoyl-CoA  (cytosol)

25. 3-hydroxyacyl-CoA dehydrogenase (3-oxotetradecanoyl-CoA), EC 1.1.1.35
   (S)-3-Hydroxytetradecanoyl-CoA + NAD+ => 3-Oxotetradecanoyl-CoA + H+ + NADH  (cytosol)

26. CDP-Diacylglycerol pyrophostatase (Ecoli)
   H2O + 0.02 CDPdiacylglycerol (E coli) => CMP + 2 H+ + 0.02 Phosphatidate (E.coli)  (cytosol)

27. CDP-Diacylglycerol synthetase (Ecoli)
   CTP + H+ + 0.02 Phosphatidate (E.coli) <=> Diphosphate + 0.02 CDPdiacylglycerol (E coli)  (cytosol)
   Genes: NZ_NNSR01000026_1_41

Genes: NZ_NNSR01000039_1_13, NZ_NNSR01000039_1_15, NZ_NNSR01000039_1_14, NZ_NNSR01000074_1_13, NZ_NNSR01000074_1_14, NZ_NNSR01000039_1_11, NZ_NNSR01000039_1_10, NZ_NNSR01000069_1_43, NZ_NNSR01000073_1_117, NZ_NNSR01000069_1_44, NZ_NNSR01000026_1_41, NZ_NNSR01000069_1_45, NZ_NNSR01000039_1_8

Subsystem: Membrane Lipid Metabolism